# Cardiolipin Biosynthesis CL(18:2(9Z,12Z)/22:5(4Z,7Z,10Z,13Z,16Z)/22:5(4Z,7Z,10Z,13Z,16Z)/22:6(4Z,7Z,10Z,13Z,16Z,19Z)) (SMP0071907, PW072923)

Organism: Mus musculus
Category: Metabolite Pathway / Metabolic
Propagated by homology from SMP0029494

## Steps
1. NADH + Dihydroxyacetone phosphate + Hydrogen Ion => NAD + Glycerol 3-phosphate; catalyst: Glycerol-3-phosphate dehydrogenase [NAD(+)], cytoplasmic (Gpd1)
2. Linoleoyl-CoA + Glycerol 3-phosphate => Coenzyme A + LPA(18:2(9Z,12Z)/0:0); catalyst: Glycerol-3-phosphate acyltransferase 1, mitochondrial (Gpam)
3. Osbondoyl-CoA + LPA(18:2(9Z,12Z)/0:0) => Coenzyme A + PA(18:2(9Z,12Z)/22:5(4Z,7Z,10Z,13Z,16Z)); catalyst: 1-acyl-sn-glycerol-3-phosphate acyltransferase epsilon (Agpat5)
4. Transport: PA(18:2(9Z,12Z)/22:5(4Z,7Z,10Z,13Z,16Z)) [Mitochondrial Outer Membrane] => PA(18:2(9Z,12Z)/22:5(4Z,7Z,10Z,13Z,16Z)) [Mitochondrial Inner Membrane]
5. PA(18:2(9Z,12Z)/22:5(4Z,7Z,10Z,13Z,16Z)) + Cytidine triphosphate => CDP-DG(18:2(9Z,12Z)/22:5(4Z,7Z,10Z,13Z,16Z)) + Pyrophosphate; catalyst: Phosphatidate cytidylyltransferase 2 (Cds2); EC 2.7.7.41
6. CDP-DG(18:2(9Z,12Z)/22:5(4Z,7Z,10Z,13Z,16Z)) + Glycerol 3-phosphate => Cytidine monophosphate + PGP(18:2(9Z,12Z)/22:5(4Z,7Z,10Z,13Z,16Z)); catalyst: CDP-diacylglycerol--glycerol-3-phosphate 3-phosphatidyltransferase, mitochondrial (Pgs1); EC 2.7.8.5
7. Water + PGP(18:2(9Z,12Z)/22:5(4Z,7Z,10Z,13Z,16Z)) => PG(18:2(9Z,12Z)/22:5(4Z,7Z,10Z,13Z,16Z)) + Phosphate; catalyst: Phosphatidylglycerophosphatase and protein-tyrosine phosphatase 1 (Ptpmt1)
8. PG(18:2(9Z,12Z)/22:5(4Z,7Z,10Z,13Z,16Z)) + CDP-DG(22:5(4Z,7Z,10Z,13Z,16Z)/22:6(4Z,7Z,10Z,13Z,16Z,19Z)) => Cytidine monophosphate + CL(18:2(9Z,12Z)/22:5(4Z,7Z,10Z,13Z,16Z)/22:5(4Z,7Z,10Z,13Z,16Z)/22:6(4Z,7Z,10Z,13Z,16Z,19Z)); catalyst: Cardiolipin synthase (CMP-forming) (Crls1)

## Linked pathways
Glycolysis via Dihydroxyacetone phosphate

## Proteins
Glycerol-3-phosphate acyltransferase 1, mitochondrial (Gpam, Q61586); Phosphatidylglycerophosphatase and protein-tyrosine phosphatase 1 (Ptpmt1, Q66GT5); CDP-diacylglycerol--glycerol-3-phosphate 3-phosphatidyltransferase, mitochondrial (Pgs1, Q8BHF7); Phosphatidate cytidylyltransferase 2 (Cds2, Q99L43); 1-acyl-sn-glycerol-3-phosphate acyltransferase epsilon (Agpat5, Q9D1E8); Cardiolipin synthase (CMP-forming) (Crls1, Q80ZM8); Glycerol-3-phosphate dehydrogenase [NAD(+)], cytoplasmic (Gpd1, P13707)

## Metabolites
CDP-DG(18:2(9Z,12Z)/22:5(4Z,7Z,10Z,13Z,16Z)); CDP-DG(22:5(4Z,7Z,10Z,13Z,16Z)/22:6(4Z,7Z,10Z,13Z,16Z,19Z)); CL(18:2(9Z,12Z)/22:5(4Z,7Z,10Z,13Z,16Z)/22:5(4Z,7Z,10Z,13Z,16Z)/22:6(4Z,7Z,10Z,13Z,16Z,19Z)); Coenzyme A; Cytidine monophosphate; Cytidine triphosphate; Dihydroxyacetone phosphate; Glycerol 3-phosphate; Hydrogen Ion; LPA(18:2(9Z,12Z)/0:0); Linoleoyl-CoA; NAD; NADH; Osbondoyl-CoA; PA(18:2(9Z,12Z)/22:5(4Z,7Z,10Z,13Z,16Z)); PG(18:2(9Z,12Z)/22:5(4Z,7Z,10Z,13Z,16Z)); PGP(18:2(9Z,12Z)/22:5(4Z,7Z,10Z,13Z,16Z)); Phosphate; Pyrophosphate; Water

## Description
Cardiolipin (CL) is an important component of the inner mitochondrial membrane where it constitutes about 20% of the total lipid composition. It is essential for the optimal function of numerous enzymes that are involved in mitochondrial energy metabolism (Wikipedia). Cardiolipin biosynthesis occurs mainly in the mitochondria, but there also exists an alternative synthesis route for CDP-diacylglycerol that takes place in the endoplasmic reticulum. This second route may supplement this pathway. All membrane-localized enzymes are coloured dark green in the image. First, dihydroxyacetone phosphate (or glycerone phosphate) from glycolysis is used by the cytosolic enzyme glycerol-3-phosphate dehydrogenase [NAD(+)] to synthesize sn-glycerol 3-phosphate. Second, the mitochondrial outer membrane enzyme glycerol-3-phosphate acyltransferase esterifies an acyl-group to the sn-1 position of sn-glycerol 3-phosphate to form 1-acyl-sn-glycerol 3-phosphate (lysophosphatidic acid or LPA). Third, the enzyme 1-acyl-sn-glycerol-3-phosphate acyltransferase converts LPA into phosphatidic acid (PA or 1,2-diacyl-sn-glycerol 3-phosphate) by esterifying an acyl-group to the sn-2 position of the glycerol backbone. PA is then transferred to the inner mitochondrial membrane to continue cardiolipin synthesis. Fourth, magnesium-dependent phosphatidate cytidylyltransferase catalyzes the conversion of PA into CDP-diacylglycerol. Fifth, CDP-diacylglycerol--glycerol-3-phosphate 3-phosphatidyltransferase synthesizes phosphatidylglycerophosphate (PGP). Sixth, phosphatidylglycerophosphatase and protein-tyrosine phosphatase dephosphorylates PGP to form phosphatidylglycerol (PG). Last, cardiolipin synthase catalyzes the synthesis of cardiolipin by transferring a phosphatidyl group from a second CDP-diacylglycerol to PG. It requires a divalent metal cation cofactor.

## References
PMID 22409430